A KEGG organism pathway
Organism: Lactococcus lactis subsp. cremoris UC509.9 (Prokaryotes > Bacteria > Bacilli > Lactococcus)
The steps and any description are KEGG's general ones. This genome's genes are matched to them by orthology.

Reaction sequence 1
1. Pyruvate + Thiamin diphosphate => 2-(alpha-Hydroxyethyl)thiamine diphosphate. Pyruvate + Thiamin diphosphate <=> 2-(alpha-Hydroxyethyl)thiamine diphosphate + CO2 (R00014, EC 1.2.4.1). Catalysed by pyruvate dehydrogenase E1 component subunit alpha: pdhA (uc509_0034); pyruvate dehydrogenase E1 component subunit beta: pdhB (uc509_0033).
2. 2-(alpha-Hydroxyethyl)thiamine diphosphate + Enzyme N6-(lipoyl)lysine <=> [Dihydrolipoyllysine-residue acetyltransferase] S-acetyldihydrolipoyllysine + Thiamin diphosphate (R03270, EC 1.2.4.1). Catalysed by pyruvate dehydrogenase E1 component subunit alpha: pdhA; pyruvate dehydrogenase E1 component subunit beta: pdhB.
3. [Dihydrolipoyllysine-residue acetyltransferase] S-acetyldihydrolipoyllysine => Acetyl-CoA + Enzyme N6-(dihydrolipoyl)lysine. Acetyl-CoA + Enzyme N6-(dihydrolipoyl)lysine <=> CoA + [Dihydrolipoyllysine-residue acetyltransferase] S-acetyldihydrolipoyllysine (R02569, EC 2.3.1.12). Catalysed by pyruvate dehydrogenase E2 component (dihydrolipoyllysine-residue acetyltransferase): pdhC (uc509_0032).
* Alternative to steps 1-3: Pyruvate => Acetyl-CoA. Pyruvate + CoA + NAD+ <=> Acetyl-CoA + CO2 + NADH + H+ (R00209, EC 1.2.1.104). Catalysed by pyruvate dehydrogenase E1 component subunit alpha: pdhA; pyruvate dehydrogenase E1 component subunit beta: pdhB; dihydrolipoyl dehydrogenase: pdhD (uc509_0031); pyruvate dehydrogenase E2 component (dihydrolipoyllysine-residue acetyltransferase): pdhC. Alternatively: 2 Reduced ferredoxin + Acetyl-CoA + CO2 + 2 H+ <=> 2 Oxidized ferredoxin + Pyruvate + CoA (R01196, EC 1.2.7.1). Catalysed by pyruvate-ferredoxin/flavodoxin oxidoreductase: nifJ (uc509_0455). Alternatively: Pyruvate + CoA + Oxidized flavodoxin <=> Acetyl-CoA + CO2 + Reduced flavodoxin (R10866, EC 1.2.8.1). Catalysed by pyruvate-ferredoxin/flavodoxin oxidoreductase: nifJ.
4. Enzyme N6-(dihydrolipoyl)lysine <=> Enzyme N6-(lipoyl)lysine. Enzyme N6-(dihydrolipoyl)lysine + NAD+ <=> Enzyme N6-(lipoyl)lysine + NADH + H+ (R07618, EC 1.8.1.4). Catalysed by dihydrolipoyl dehydrogenase: pdhD.

Further reactions
* Dihydrolipoylprotein <=> Lipoylprotein. Dihydrolipoylprotein + NAD+ <=> Lipoylprotein + NADH + H+ (R03815, EC 1.8.1.4). Catalysed by dihydrolipoyl dehydrogenase: pdhD.
* (R)-Lipoate => Lipoyl-AMP. ATP + (R)-Lipoate <=> Diphosphate + Lipoyl-AMP (R07770, EC 6.3.1.20). Catalysed by lipoate---protein ligase: lplL (uc509_0035).
* Octanoic acid => [Lipoyl-carrier protein E2]-N6-octanoyl-L-lysine. ATP + Octanoic acid + Lipoyl-carrier protein E2 <=> [Lipoyl-carrier protein E2]-N6-octanoyl-L-lysine + AMP + Diphosphate (R12429, EC 6.3.1.20). Catalysed by lipoate---protein ligase: lplL.
* (R)-Lipoate => Lipoylprotein. ATP + (R)-Lipoate + Glycine cleavage system H <=> Lipoylprotein + AMP + Diphosphate (R12433, EC 6.3.1.20). Catalysed by lipoate---protein ligase: lplL.
* Dihydrolipoate => Dihydrolipoyl-AMP. ATP + Dihydrolipoate <=> Dihydrolipoyl-AMP + Diphosphate (R12434). Catalysed by lipoate---protein ligase: lplL.
* (R)-Lipoate => Enzyme N6-(lipoyl)lysine. ATP + (R)-Lipoate + Lipoyl-carrier protein E2 <=> Enzyme N6-(lipoyl)lysine + AMP + Diphosphate (R12449, EC 6.3.1.20). Catalysed by lipoate---protein ligase: lplL.

Name of this pathway: Lipoic acid metabolism - Lactococcus lactis subsp. cremoris UC509.9
KEGG pathway lli00785
Class: Metabolism > Metabolism of cofactors and vitamins

Modules complete in this genome
* Pyruvate oxidation, pyruvate => acetyl-CoA (M00307)
